Nitrogen metabolism in Allostigmatella aurantiaca DW4/3-1
Subsystem of KBase model GCF_000165485.1, a genome-scale metabolic model of Allostigmatella aurantiaca DW4/3-1. It holds 4 reactions and 7 genes.
The model file names no subsystems; reactions are grouped by the subsystem or pathway that their identifiers have in BiGG, VMH, KEGG or MetaCyc, so a group may be only a fragment of its pathway.

reaction | equation | compartment | EC | gene rule | PMID
rxn00568_c0: ammonium-hydroxide:NADP+ oxidoreductase | 3 NADH + 5 H+ + Nitrite → 2 H2O + 3 NAD + NH3 | cytosol | 1.6.6.-, 1.7.1.15, 1.7.1.4 | STAUR_RS12330 and STAUR_RS09840 | -
rxn00102_c0: carbonate hydro-lyase (carbon-dioxide-forming) | H+ + H2CO3 ⇌ H2O + CO2 | cytosol | 4.2.1.1 | STAUR_RS29515 and STAUR_RS14260 and STAUR_RS10685 and STAUR_RS29510 | -
rxn03990_c0: nitric oxide, NAD(P)H2:oxygen oxidoreductase | NADH + 2 O2 + 2 NO ⇌ NAD + H+ + 2 Nitrate | cytosol | 1.14.12.17 | STAUR_RS17315 | -
rxn03991_c0: nitric oxide, NADPH2:oxygen oxidoreductase | NADPH + 2 O2 + 2 NO ⇌ NADP + H+ + 2 Nitrate | cytosol | 1.14.12.17 | STAUR_RS17315 | -

Genes: STAUR_RS12330, STAUR_RS09840, STAUR_RS29515, STAUR_RS14260, STAUR_RS10685, STAUR_RS29510, STAUR_RS17315